Murein Recycling in an organism or community that the file does not name
Subsystem of SRR9220394.asm1 (Gibbons-Lab/2021_microbiome_course_data), a genome-scale metabolic model of an organism or community that the file does not name. It holds 28 reactions and 13 genes.
The model file names no subsystems; reactions are grouped by the subsystem or pathway that their identifiers have in BiGG, VMH, KEGG or MetaCyc, so a group may be only a fragment of its pathway.

1. D-alanine-D-alanine dipeptidase, EC 3.4.13.22
   D-Alanyl-D-alanine + H2O -> 2 D-Alanine  (cytosol)
   Genes: k141_281_56 or k141_62_35
   Rhea 20661, 20662; KEGG R07651; MetaNetX MNXR95675

2. L-alanyl-gamma-L-glutamate peptidase, EC 3.4.13.18
   L-alanine-L-glutamate + H2O -> L-Alanine + L-Glutamate  (cytosol)
   Rhea 29335, 29336; MetaNetX MNXR101011

3. Murein D,D-endopeptidase (murein5px4p) (periplasm)
   H2O + Two disacharide linked murein units, pentapeptide crosslinked tetrapeptide (A2pm->D-ala) (middle of chain) -> Two linked disacharide pentapeptide and tetrapeptide murein units (uncrosslinked, middle of chain)  (periplasm)
   Genes: k141_62_35
   MetaNetX MNXR101436

4. Murein D,D-endopeptidase (murein4px4px4p) (periplasm)
   H2O + Three disacharide linked murein units (tetrapeptide crosslinked tetrapeptide (A2pm->D-ala) & tetrapeptide corsslinked tetrapeptide (A2pm->D-ala)) (middle of chain) -> Three disacharide linked murein units (tetrapeptide crosslinked tetrapeptide (A2pm->D-ala), one uncrosslinked tetrapaptide) (middle of chain)  (periplasm)
   Genes: k141_62_35
   MetaNetX MNXR143211

5. Murein lytic transglycosylase (murein4px4p4p) (periplasm)
   Three disacharide linked murein units (tetrapeptide crosslinked tetrapeptide (A2pm->D-ala), one uncrosslinked tetrapaptide) (middle of chain) -> N-Acetyl-D-glucosamine(anhydrous)N-Acetylmuramyl-tetrapeptide + Two disacharide linked murein units, tetrapeptide corsslinked tetrapeptide (A2pm->D-ala) (middle of chain)  (periplasm)
   Genes: k141_211_1
   MetaNetX MNXR143248

6. N-Acetyl-D-glucosamine(anhydrous)N-Acetylmuramyl-tetrapeptide amidase (periplasm)
   N-Acetyl-D-glucosamine(anhydrous)N-Acetylmuramyl-tetrapeptide + H2O -> L-alanine-D-glutamate-meso-2,6-diaminoheptanedioate-D-alanine + N-Acetyl-D-glucosamine(anhydrous)N-Acetylmuramic acid  (periplasm)
   Genes: k141_463_53
   MetaNetX MNXR95546

7. Tetrapeptide (LalaDgluMdapDala) transport via ABC system (periplasm)
   L-alanine-D-glutamate-meso-2,6-diaminoheptanedioate-D-alanine [periplasm] + ATP [cytosol] + H2O [cytosol] -> L-alanine-D-glutamate-meso-2,6-diaminoheptanedioate-D-alanine [cytosol] + ADP [cytosol] + H+ [cytosol] + Phosphate [cytosol]
   Genes: (k141_1245_32 and k141_1245_33 and k141_1245_34 and k141_1245_35) or (k141_1245_30 and k141_1245_32 and k141_1245_33 and k141_1245_34 and k141_1245_35)
   MetaNetX MNXR95050

8. UDP-N-acetylmuramate:L-alanyl-gamma-D-glutamyl-meso-diaminopimelate-D-alanine ligase
   L-alanine-D-glutamate-meso-2,6-diaminoheptanedioate-D-alanine + ATP + UDP-N-acetylmuramate -> ADP + H+ + Phosphate + UDP-N-acetylmuramoyl-L-alanyl-D-gamma-glutamyl-meso-2,6-diaminopimelate-D-alanine  (cytosol)
   Genes: k141_571_42
   MetaNetX MNXR143441

9. UDP-N-acetylmuramoyl-L-alanyl-D-gamma-glutamyl-meso-2,6-diaminopimelate-D-alanine L,D-carboxypeptidase
   H2O + UDP-N-acetylmuramoyl-L-alanyl-D-gamma-glutamyl-meso-2,6-diaminopimelate-D-alanine -> D-Alanine + UDP-N-acetylmuramoyl-L-alanyl-D-gamma-glutamyl-meso-2,6-diaminopimelate  (cytosol)
   MetaNetX MNXR105116

10. GlcNAc-anhMurNAc tetrapeptide transport in via proton symport (periplasm)
   N-Acetyl-D-glucosamine(anhydrous)N-Acetylmuramyl-tetrapeptide [periplasm] + H+ [periplasm] -> N-Acetyl-D-glucosamine(anhydrous)N-Acetylmuramyl-tetrapeptide [cytosol] + H+ [cytosol]
   MetaNetX MNXR95549

11. N-Acetyl-D-glucosamine(anhydrous)N-Acetylmuramyl-tetrapeptide amidase
   N-Acetyl-D-glucosamine(anhydrous)N-Acetylmuramyl-tetrapeptide + H2O -> L-alanine-D-glutamate-meso-2,6-diaminoheptanedioate-D-alanine + N-Acetyl-D-glucosamine(anhydrous)N-Acetylmuramic acid  (cytosol)
   Genes: k141_463_53
   MetaNetX MNXR95546

12. N-Acetyl-D-glucosamine(anhydrous)N-Acetylmuramyl beta -1,4-N-acetylglucosaminidase
   N-Acetyl-D-glucosamine(anhydrous)N-Acetylmuramic acid + H2O -> N-Acetyl-D-glucosamine + 1,6-anhydrous-N-Acetylmuramate  (cytosol)
   MetaNetX MNXR95550

13. N-acetylglucosamine kinase, EC 2.7.1.59
   N-Acetyl-D-glucosamine + ATP -> N-Acetyl-D-glucosamine 6-phosphate + ADP + H+  (cytosol)
   Genes: k141_210_6
   Rhea 17417, 17418; KEGG R01201; MetaNetX MNXR95249

14. 1,6-anhydrous-N-Acetylmuramate kinase
   1,6-anhydrous-N-Acetylmuramate + ATP + H2O -> N-acetylmuramate 6-phosphate + ADP + H+  (cytosol)
   MetaNetX MNXR95840

15. N-Acetyl-D-glucosamine(anhydrous)N-Acetylmuramyl-tetrapeptide beta -1,4-N-acetylglucosaminidase
   N-Acetyl-D-glucosamine(anhydrous)N-Acetylmuramyl-tetrapeptide + H2O -> N-Acetyl-D-glucosamine + 1,6-anhydrous-N-Acetylmuramyl-tetrapeptide  (cytosol)
   MetaNetX MNXR95548

16. Anhydrous-N-Acetylmuramyl-tetrapeptide amidase
   1,6-anhydrous-N-Acetylmuramyl-tetrapeptide + H2O -> L-alanine-D-glutamate-meso-2,6-diaminoheptanedioate-D-alanine + 1,6-anhydrous-N-Acetylmuramate  (cytosol)
   Genes: k141_463_53
   MetaNetX MNXR95793

17. Murein D,D-endopeptidase (murein4px4p) (periplasm)
   H2O + Two disacharide linked murein units, tetrapeptide corsslinked tetrapeptide (A2pm->D-ala) (middle of chain) -> Two linked disacharide tetrapeptide murein units (uncrosslinked, middle of chain)  (periplasm)
   Genes: k141_62_35
   MetaNetX MNXR143210

18. Murein lytic transglycosylase (murein4p4p) (periplasm)
   Two linked disacharide tetrapeptide murein units (uncrosslinked, middle of chain) -> 2 N-Acetyl-D-glucosamine(anhydrous)N-Acetylmuramyl-tetrapeptide  (periplasm)
   Genes: k141_211_1
   MetaNetX MNXR143245

19. Murein L,D-endopeptidase (murein5px3p) (periplasm)
   H2O + Two disacharide linked murein units, pentapeptide corsslinked tripeptide (A2pm->A2pm) (middle of chain) -> Two linked disacharide pentapeptide and tripeptide murein units (uncrosslinked, middle of chain)  (periplasm)
   Genes: k141_1175_55 or k141_1177_23
   MetaNetX MNXR143243

20. Murein lytic transglycosylase (murein4p3p) (periplasm)
   Two linked disacharide tetrapeptide and tripeptide murein units (uncrosslinked, middle of chain) -> N-Acetyl-D-glucosamine(anhydrous)N-Acetylmuramyl-tripeptide + N-Acetyl-D-glucosamine(anhydrous)N-Acetylmuramyl-tetrapeptide  (periplasm)
   Genes: k141_211_1
   MetaNetX MNXR143246

21. N-Acetyl-D-glucosamine(anhydrous)N-Acetylmuramyl-tripeptide amidase (periplasm)
   N-Acetyl-D-glucosamine(anhydrous)N-Acetylmuramyl-tripeptide + H2O -> L-alanine-D-glutamate-meso-2,6-diaminoheptanedioate + N-Acetyl-D-glucosamine(anhydrous)N-Acetylmuramic acid  (periplasm)
   Genes: k141_463_53
   MetaNetX MNXR95543

22. Tripeptide (LalaDgluMdap) transport via ABC system (periplasm)
   L-alanine-D-glutamate-meso-2,6-diaminoheptanedioate [periplasm] + ATP [cytosol] + H2O [cytosol] -> L-alanine-D-glutamate-meso-2,6-diaminoheptanedioate [cytosol] + ADP [cytosol] + H+ [cytosol] + Phosphate [cytosol]
   Genes: k141_1245_30 and k141_1245_32 and k141_1245_33 and k141_1245_34 and k141_1245_35
   MetaNetX MNXR94970

23. UDP-N-acetylmuramate:L-alanyl-gamma-D-glutamyl-meso-diaminopimelate ligase
   L-alanine-D-glutamate-meso-2,6-diaminoheptanedioate + ATP + UDP-N-acetylmuramate -> ADP + H+ + Phosphate + UDP-N-acetylmuramoyl-L-alanyl-D-gamma-glutamyl-meso-2,6-diaminopimelate  (cytosol)
   Genes: k141_571_42
   MetaNetX MNXR143440

24. GlcNAc-anhMurNAc tripeptide transport in via proton symport (periplasm)
   N-Acetyl-D-glucosamine(anhydrous)N-Acetylmuramyl-tripeptide [periplasm] + H+ [periplasm] -> N-Acetyl-D-glucosamine(anhydrous)N-Acetylmuramyl-tripeptide [cytosol] + H+ [cytosol]
   MetaNetX MNXR95545

25. N-Acetyl-D-glucosamine(anhydrous)N-Acetylmuramyl-tripeptide amidase
   N-Acetyl-D-glucosamine(anhydrous)N-Acetylmuramyl-tripeptide + H2O -> L-alanine-D-glutamate-meso-2,6-diaminoheptanedioate + N-Acetyl-D-glucosamine(anhydrous)N-Acetylmuramic acid  (cytosol)
   Genes: k141_463_53
   MetaNetX MNXR95543

26. N-Acetyl-D-glucosamine(anhydrous)N-Acetylmuramyl-tripeptide beta -1,4-N-acetylglucosaminidase
   N-Acetyl-D-glucosamine(anhydrous)N-Acetylmuramyl-tripeptide + H2O -> N-Acetyl-D-glucosamine + 1,6-anhydrous-N-Acetylmuramyl-tripeptide  (cytosol)
   MetaNetX MNXR95544

27. Anhydrous-N-Acetylmuramyl-tripeptide amidase
   1,6-anhydrous-N-Acetylmuramyl-tripeptide + H2O -> L-alanine-D-glutamate-meso-2,6-diaminoheptanedioate + 1,6-anhydrous-N-Acetylmuramate  (cytosol)
   Genes: k141_463_53
   MetaNetX MNXR95792

28. Murein lytic transglycosylase (murein3p3p) (periplasm)
   Two linked disacharide tripeptide murein units (uncrosslinked, middle of chain) -> 2 N-Acetyl-D-glucosamine(anhydrous)N-Acetylmuramyl-tripeptide  (periplasm)
   Genes: k141_211_1
   MetaNetX MNXR143247